Organism: Mus musculus
Category: Metabolic
Propagated by homology from PW025407

Description
A triglyceride (TG, triacylglycerol, TAG, or triacylglyceride) is an ester derived from glycerol and three fatty acids. Triglycerides are the main constituents of body fat in humans and other animals, as well as vegetable fat. They are also present in the blood to enable the bidirectional transference of adipose fat and blood glucose from the liver, and are a major component of human skin oils. (Wikipedia) De novo biosynthesis of triglycerides is also known as the phosphatidic acid pathway, and it is mainly associated with the liver and adipose tissue. All membrane-localized enzymes are coloured dark green in the image. First, dihydroxyacetone phosphate (or glycerone phosphate) from glycolysis is used by the cytosolic enzyme glycerol-3-phosphate dehydrogenase [NAD(+)] to synthesize sn-glycerol 3-phosphate. Second, the mitochondrial outer membrane enzyme glycerol-3-phosphate acyltransferase esterifies an acyl-group to the sn-1 position of sn-glycerol 3-phosphate to form 1-acyl-sn-glycerol 3-phosphate (lysophosphatidic acid or LPA). The next three steps are localized to the endoplasmic reticulum membrane. The enzyme 1-acyl-sn-glycerol-3-phosphate acyltransferase converts LPA into phosphatidic acid (1,2-diacyl-sn-glycerol 3-phosphate) by esterifying an acyl-group to the sn-2 position of the glycerol backbone. Next, magnesium-dependent phosphatidate phosphatase catalyzes the conversion of phosphatidic acid into diacylglycerol. Last, the enzyme diacylglycerol O-acyltransferase synthesizes triacylglycerol from diacylglycerol and a fatty acyl-CoA.

Reactions among these elements
1. Dihydroxyacetone phosphate + NADH => Glycerol 3-phosphate + NAD; catalyst: Glycerol-3-phosphate dehydrogenase [NAD(+)], cytoplasmic (Gpd1)
2. γ-Linolenoyl-CoA + Glycerol 3-phosphate => Coenzyme A + LysoPA(18:3(6Z,9Z,12Z)/0:0); catalyst: Glycerol-3-phosphate acyltransferase (Gpam)
3. LysoPA(18:3(6Z,9Z,12Z)/0:0) + cis-Vaccenoyl-CoA => Coenzyme A + PA(18:3(6Z,9Z,12Z)/18:1(11Z)); catalyst: 1-Acyl-sn-glycerol-3-phosphate acyltransferase
4. PA(18:3(6Z,9Z,12Z)/18:1(11Z)) + Water => DG(18:3(6Z,9Z,12Z)/18:1(11Z)/0:0) + Phosphate; catalyst: Phosphatidate phosphatase
5. DG(18:3(6Z,9Z,12Z)/18:1(11Z)/0:0) + Clupanodonoyl-CoA => TG(18:3(6Z,9Z,12Z)/18:1(11Z)/22:5(7Z,10Z,13Z,16Z,19Z)) + Coenzyme A; catalyst: Diacylglycerol O-acyltransferase

Proteins
Glycerol-3-phosphate dehydrogenase [NAD(+)], cytoplasmic (Gpd1, P13707); Glycerol-3-phosphate dehydrogenase [NAD(+)], cytoplasmic (Gpd1, Q5DTS5); Glycerol-3-phosphate acyltransferase; 1-acyl-sn-glycerol-3-phosphate acyltransferase

Genes in the diagram
Gpam, Agpat1, Lpin1, Dgat1

Metabolites
cis-Vaccenoyl-CoA; Clupanodonoyl-CoA; Coenzyme A; DG(18:3(6Z,9Z,12Z)/18:1(11Z)/0:0); Dihydroxyacetone phosphate; Glycerol 3-phosphate; Hydrogen Ion; LysoPA(18:3(6Z,9Z,12Z)/0:0); NAD; NADH; PA(18:3(6Z,9Z,12Z)/18:1(11Z)); Phosphate; TG(18:3(6Z,9Z,12Z)/18:1(11Z)/22:5(7Z,10Z,13Z,16Z,19Z)); Water; γ-Linolenoyl-CoA

Pathway: De Novo Triacylglycerol Biosynthesis TG(18:3(6Z,9Z,12Z)/18:1(11Z)/22:5(7Z,10Z,13Z,16Z,19Z)) (PW139419)